One subsystem of SRR9222072.asm1 (Gibbons-Lab/2021_microbiome_course_data), a genome-scale metabolic model of an organism or community that the file does not name: 12 reactions and 14 genes.
The model file names no subsystems; reactions are grouped by the subsystem or pathway that their identifiers have in BiGG, VMH, KEGG or MetaCyc, so a group may be only a fragment of its pathway.

- 4-aminobenzoate-glutamate [extracellular space] + H+ [extracellular space] => 4-aminobenzoate-glutamate [cytosol] + H+ [cytosol]. ABG4t2, encoded by k79_104_206 or k79_6_19.
- Calcium [cytosol] + Sodium [extracellular space] <=> Calcium [extracellular space] + Sodium [cytosol]. CAt6, encoded by k79_37_3. Rhea 29255, 29256; MetaNetX MNXR96460.
- Cellobiose [extracellular space] + H+ [extracellular space] => Cellobiose [cytosol] + H+ [cytosol]. CELBt2, encoded by k79_116_44.
- 2-Dehydro-3-deoxy-D-gluconate [extracellular space] + H+ [extracellular space] => 2-Dehydro-3-deoxy-D-gluconate [cytosol] + H+ [cytosol]. 2-dehydro-3-deoxy-D-gluconate transport via proton symport, reversible, encoded by k79_118_54. Rhea 29943, 29944; MetaNetX MNXR138207.
- Beta D-Galactose [extracellular space] + H+ [extracellular space] => Beta D-Galactose [cytosol] + H+ [cytosol]. GALt2_3, encoded by k79_116_44.
- Alpha D-glucose [extracellular space] + H+ [extracellular space] => Alpha D-glucose [cytosol] + H+ [cytosol]. GLCAt2, encoded by k79_116_44.
- H+ [extracellular space] + L-Malate [cytosol] => H+ [cytosol] + L-Malate [extracellular space]. MALt3r, encoded by k79_121_102 or k79_31_11.
- H+ [extracellular space] + Sodium [extracellular space] => H+ [cytosol] + Sodium [cytosol]. NAt6, encoded by k79_101_32 or k79_104_169.
- H+ [extracellular space] + D-Sorbitol [extracellular space] => H+ [cytosol] + D-Sorbitol [cytosol]. D sorbitol transport in via proton symport, encoded by k79_116_44 or k79_73_56. MetaNetX MNXR104291.
- Uracil [extracellular space] + Xanthine [extracellular space] => Uracil [cytosol] + Xanthine [cytosol]. XANt3, encoded by k79_37_8.
- L-Aspartate [extracellular space] + Sodium [extracellular space] => L-Aspartate [cytosol] + Sodium [cytosol]. Major Facilitator(MFS) TCDB:2.A.18.6.3, encoded by k79_101_23 or k79_44_57. MetaNetX MNXR96086.
- Sodium [extracellular space] + Phosphate [extracellular space] => Sodium [cytosol] + Phosphate [cytosol]. Major Facilitator(MFS) TCDB:2.A.1.14.6, encoded by k79_51_33. MetaNetX MNXR102849.

Genes: k79_104_206, k79_6_19, k79_37_3, k79_116_44, k79_118_54, k79_121_102, k79_31_11, k79_101_32, k79_104_169, k79_73_56, k79_37_8, k79_101_23, k79_44_57, k79_51_33

Subsystem: Secondary transporters